S1SBMLmodel (Benjamin-Reyes-S/MitoCore-curation-workflow): Leucine degradation
Organism: Homo sapiens
5 reactions and 9 genes.

1. LEUTAm L-Leucine + 2-Oxoglutarate --> 4-Methyl-2-oxopentanoate + L-Glutamate (LEUTAm), EC 2.6.1.42
   2-Oxoglutarate + L-Leucine <-> L-Glutamate + 4-Methyl-2-oxopentanoate  (mitochondrion)
   Genes: BCAT2

2. OIVD1m 4-Methyl-2-oxopentanoate + NAD+ + CoA -> NADH + CO2 + 3-Methylbutanoyl-CoA (OIVD1m), EC 1.2.4.4, 2.3.1.168, 1.8.1.4
   NAD + CoA + 4-Methyl-2-oxopentanoate -> NADH + CO2 + 3-Methylbutanoyl-CoA  (mitochondrion)
   Genes: BCKDHA and BCKDHB and DBT and DLD

3. r0655 3-Methylbutanoyl-CoA + Q --> 3-Methylcrotonyl-CoA + QH2 (r0655), EC 1.3.8.4
   3-Methylbutanoyl-CoA + Ubiquinone -> 3-Methylcrotonyl-CoA + Ubiquinol  (mitochondrion)
   Genes: IVD

4. MCCCrm ATP + 3-Methylcrotonyl-CoA + HCO3 ---> ADP + Orthophosphate + 3-Methylglutaconyl-CoA (MCCCrm), EC 6.4.1.4
   ATP + HCO3- + 3-Methylcrotonyl-CoA -> H + ADP + Orthophosphate + 3-Methylglutaconyl-CoA  (mitochondrion)
   Genes: MCCC1 and MCCC2

5. MGCHrm 3-Methylglutaconyl-CoA + H2O --> (S)-3-Hydroxy-3-methylglutaryl-CoA (MGCHrm), EC 4.2.1.18
   H2O + 3-Methylglutaconyl-CoA <-> (S)-3-Hydroxy-3-methylglutaryl-CoA  (mitochondrion)
   Genes: AUH